Organism: Mus musculus
Category: Metabolite Pathway / Metabolic

## Description
A triglyceride (TG, triacylglycerol, TAG, or triacylglyceride) is an ester derived from glycerol and three fatty acids. Triglycerides are the main constituents of body fat in humans and other animals, as well as vegetable fat. They are also present in the blood to enable the bidirectional transference of adipose fat and blood glucose from the liver, and are a major component of human skin oils. (Wikipedia) De novo biosynthesis of triglycerides is also known as the phosphatidic acid pathway, and it is mainly associated with the liver and adipose tissue. All membrane-localized enzymes are coloured dark green in the image. First, dihydroxyacetone phosphate (or glycerone phosphate) from glycolysis is used by the cytosolic enzyme glycerol-3-phosphate dehydrogenase [NAD(+)] to synthesize sn-glycerol 3-phosphate. Second, the mitochondrial outer membrane enzyme glycerol-3-phosphate acyltransferase esterifies an acyl-group to the sn-1 position of sn-glycerol 3-phosphate to form 1-acyl-sn-glycerol 3-phosphate (lysophosphatidic acid or LPA). The next three steps are localized to the endoplasmic reticulum membrane. The enzyme 1-acyl-sn-glycerol-3-phosphate acyltransferase converts LPA into phosphatidic acid (1,2-diacyl-sn-glycerol 3-phosphate) by esterifying an acyl-group to the sn-2 position of the glycerol backbone. Next, magnesium-dependent phosphatidate phosphatase catalyzes the conversion of phosphatidic acid into diacylglycerol. Last, the enzyme diacylglycerol O-acyltransferase synthesizes triacylglycerol from diacylglycerol and a fatty acyl-CoA.

## Proteins
Glycerol-3-phosphate dehydrogenase [NAD(+)], cytoplasmic (Gpd1, P13707)

## Metabolites
Coenzyme A; DG(i-21:0/i-15:0/0:0); Dihydroxyacetone phosphate; Glycerol 3-phosphate; Hydrogen Ion; Isoheneicosanoyl-CoA; Isopentadecanoyl-CoA; LysoPA(i-21:0/0:0); NAD; NADH; PA(i-21:0/i-15:0); Phosphate; Stearoyl-CoA; TG(i-21:0/i-15:0/18:0); Water

## Reactions among these elements
1. Dihydroxyacetone phosphate + NADH => Glycerol 3-phosphate + NAD; catalyst: Glycerol-3-phosphate dehydrogenase [NAD(+)], cytoplasmic (Gpd1)
2. Isoheneicosanoyl-CoA + Glycerol 3-phosphate => Coenzyme A + LysoPA(i-21:0/0:0); catalyst: Glycerol-3-phosphate acyltransferase (Gpam)
3. LysoPA(i-21:0/0:0) + Isopentadecanoyl-CoA => Coenzyme A + PA(i-21:0/i-15:0); catalyst: 1-Acyl-sn-glycerol-3-phosphate acyltransferase (Agpat2)
4. PA(i-21:0/i-15:0) + Water => DG(i-21:0/i-15:0/0:0) + Phosphate; catalyst: Phosphatidate phosphatase (Lpin1)
5. DG(i-21:0/i-15:0/0:0) + Stearoyl-CoA => TG(i-21:0/i-15:0/18:0) + Coenzyme A; catalyst: Diacylglycerol O-acyltransferase

## References
PMID 3027100, PMID 3755721, PMID 3015943, PMID 1721057, PMID 16682971, PMID 16141072, PMID 9299423, PMID 14656967, PMID 15367102, PMID 11792863, PMID 11138012, PMID 9789033

Pathway: De Novo Triacylglycerol Biosynthesis TG(i-21:0/i-15:0/18:0) (SMP0148533)